Pterin biosynthesis in Campylobacter jejuni subsp. jejuni
Subsystem of Campylobacter_jejuni_subsp._jejuni_CF93-6_SEED_model (yw595/SEED), a genome-scale metabolic model of Campylobacter jejuni subsp. jejuni. It holds 6 reactions and 3 genes.

1. NADPH:6,7-dihydropteridine oxidoreductase (rxn01314), EC 1.5.1.34
   NADPH + H+ + Dihydrobiopterin <-> NADP + Tetrahydrobiopterin  (cytosol)
   Genes: (peg.1063) or (peg.1064)

2. NADH:6,7-dihydropteridine oxidoreductase (rxn01313), EC 1.5.1.34
   NADH + H+ + Dihydrobiopterin <-> NAD + Tetrahydrobiopterin  (cytosol)
   Genes: (peg.1063) or (peg.1064)

3. GTP 7,8-8,9-dihydrolase (rxn00302), EC 3.5.4.16
   H2O + GTP -> Formamidopyrimidine nucleoside triphosphate  (cytosol)
   Genes: peg.1330

4. Formamidopyrimidine nucleoside triphosphate 7,8-8,9-dihydrolase (rxn03419), EC 3.5.4.16
   H2O + Formamidopyrimidine nucleoside triphosphate <-> Formate + H+ + 2,5-Diaminopyrimidine nucleoside triphosphate  (cytosol)
   Genes: peg.1330

5. GTP 7,8-8,9-dihydrolase (rxn03421), EC 3.5.4.16
   2,5-Diaminopyrimidine nucleoside triphosphate <-> 2,5-Diamino-6-(5'-triphosphoryl-3',4'-trihydroxy-2'-oxopentyl)- amino-4-oxopyrimidine  (cytosol)
   Genes: peg.1330

6. 2-Amino-4-hydroxy-6-(erythro-1,2,3-trihydroxypropyl) (rxn03174), EC 3.5.4.16
   2,5-Diamino-6-(5'-triphosphoryl-3',4'-trihydroxy-2'-oxopentyl)- amino-4-oxopyrimidine -> H2O + 7,8-Dihydroneopterin 3'-triphosphate  (cytosol)
   Genes: peg.1330